One subsystem of blankName (saracardoso/Metabolic_Models), a genome-scale metabolic model of Homo sapiens: 61 reactions and 39 genes.

reaction | equation | compartment | EC | gene rule | PMID
MAR01305 | arachidonate + 2 O2 → prostaglandin G2 | endoplasmic reticulum | 1.14.99.1 | PTGS2 or PTGS1 | 4521806, 4776443 Closed in the default model.
MAR01307 | 2 H+ + prostaglandin G2 → H2O + prostaglandin H2 | endoplasmic reticulum | 1.14.99.1 | PTGS2 or PTGS1 | 4514999 Closed in the default model.
MAR01308 | prostaglandin H2 → prostaglandin I2 | endoplasmic reticulum | 5.3.99.4 | PTGIS | 15115769 Closed in the default model.
MAR01313 | prostaglandin H2 → thromboxane A2 | endoplasmic reticulum | 5.3.99.5 | TBXAS1 | 7925341, 11465543 Closed in the default model.
MAR01315 | H2O + thromboxane A2 → thromboxane B2 | endoplasmic reticulum | - | - | - Closed in the default model.
MAR01310 | 6-oxo-prostaglandin F1alpha → H2O + prostaglandin I2 | endoplasmic reticulum | - | - | 10534257 Closed in the default model.
NAD Dependent 11-Hydroxythromboxane B2 Dehydrogenase | 11-dehydro-thromboxane B2 + H+ + NADH ⇌ NAD+ + thromboxane B2 | cytosol | - | - | -
MAR01319 | 6-oxo-prostaglandin E1 + H+ + NADH ⇌ 6-oxo-prostaglandin F1alpha + NAD+ | cytosol | - | - | -
MAR01318 | 6-oxo-prostaglandin F1alpha → H2O + prostaglandin I2 | cytosol | - | - | - Closed in the default model.
MAR01320 | 6-oxo-prostaglandin F1alpha + 2 H+ + 2 NADH ⇌ H2O + 2 NAD+ + prostaglandin F1alpha | cytosol | - | - | -
MAR01321 | H2O + prostaglandin A2 → prostaglandin E2 | cytosol | 4.2.1.- | RPP14 or SCARF2 | 10200320, 234423 Closed in the default model.
MAR01324 | H2O + prostaglandin B2 ⇌ prostaglandin E2 | cytosol | - | - | 11447235
MAR01341 | H2O + prostaglandin-PGE2-glyceryl ester ⇌ glycerol + H+ + prostaglandin E2 | cytosol | 3.1.-.- | - | 11447235
MAR01342 | H2O + prostaglandin-PGE2-1-glyceryl ester ⇌ glycerol + H+ + prostaglandin E2 | cytosol | 3.1.-.- | - | 11447235
MAR01343 | H2O + prostaglandin-PGE2-3-glyceryl ester ⇌ glycerol + H+ + prostaglandin E2 | cytosol | 3.1.-.- | - | 11447235
MAR01347 | 2-arachidonoylglycerol + H2O ⇌ arachidonate + glycerol + H+ | cytosol | 3.5.1.99 | FAAH | 12023533, 11585048
MAR01346 | arachidonate + ethanolamine → anandamide + H2O | cytosol | 3.5.1.99 | FAAH | 11585048, 12023533, 12060782, 11585048
MAR01364 | arachidonate + O2- → 12-peroxy-(5Z,8Z,10E,14Z)-eicosatetraenoate + H+ | cytosol | - | - | 2123555 Closed in the default model.
MAR01365 | 12-peroxy-(5Z,8Z,10E,14Z)-eicosatetraenoate + ascorbate + O2 → 11,15-cyclo-12,14-cycloperoxy-8-hydroperoxy-(5Z,9E)-eicosadienoate + monodehydroascorbate | cytosol | - | - | 2123555
MAR01366 | 11,15-cyclo-12,14-cycloperoxy-8-hydroperoxy-(5Z,9E)-eicosadienoate + 4 H+ ⇌ 11,15-cyclo-8,12,14-trihydroxy-(5Z,9E)-eicosadienoic acid + H2O | cytosol | - | - | 2123555
MAR01322 | prostaglandin A2 → prostaglandin C2 | cytosol | 5.3.-.- | - | 234423 Closed in the default model.
MAR01323 | prostaglandin B2 → prostaglandin C2 | cytosol | 5.3.3.9 | - | 234423 Closed in the default model.
MAR01328 | 15-keto-prostaglandin F2alpha + H+ + NADH ⇌ NAD+ + prostaglandin F2alpha | cytosol | - | - | -
MAR01325 | NAD+ + prostaglandin F2alpha → H+ + NADH + prostaglandin H2 | cytosol | 1.1.1.188 | AKR1C3 | -
MAR01312 | prostaglandin H2 → prostaglandin E2 | cytosol | 5.3.99.3 | PTGES3 or PTGES2 or PTGES | 10922363 Closed in the default model.
MAR01330 | prostaglandin H2 → prostaglandin D2 | cytosol | 5.3.99.2 | PTGDS or HPGDS | - Closed in the default model.
MAR01329 | H+ + NADPH + prostaglandin D2 ⇌ NADP+ + prostaglandin F2alpha | cytosol | 1.1.1.188 | AKR1C3 | -
MAR01326 | NADP+ + prostaglandin F2alpha → H+ + NADPH + prostaglandin H2 | cytosol | 1.1.1.188 | AKR1C3 | 12543809, 7948008
MAR01339 | 12(S)-HHT + H+ + malonic-dialdehyde ⇌ prostaglandin H2 | cytosol | 5.3.99.5 | TBXAS1 | 6812567, 6440597, 11097184, 6440597
MAR01327 | NADP+ + prostaglandin F2alpha → H+ + NADPH + prostaglandin E2 | cytosol | 1.1.1.184, 1.1.1.189 | DHRS4 or CBR1 or CBR3 or AKR1C3 | -
MAR01332 | H2O + prostaglandin J2 ⇌ prostaglandin D2 | cytosol | - | - | 9755286, 10200320, 10200320, 11786541, 8521498, 8521498, 11786541
MAR01334 | 15-deoxy-PGD2 + H2O ⇌ prostaglandin D2 | cytosol | - | - | 8521498, 11786541
MAR01336 | 15-dehydro-prostaglandin D2 + H+ + NADPH ⇌ NADP+ + prostaglandin D2 | cytosol | - | - | -
MAR01338 | 15-deoxy-delta-12,14-PGD2 + H2O ⇌ prostaglandin D2 | cytosol | - | - | -
MAR01383 | 9-deoxy-delta12-PGD2 + H2O ⇌ 2 H+ + prostaglandin D2 | cytosol | - | - | 9755286
MAR01333 | H2O + prostaglandin J2 ⇌ prostaglandin D2 | endoplasmic reticulum | - | - | 9755286, 10200320, 10200320, 11786541, 8521498, 8521498, 11786541
MAR01335 | delta-12-prostaglandin J2 + H2O → prostaglandin D2 | endoplasmic reticulum | - | - | 9755286 Closed in the default model.
MAR01337 | 13,14-dihydro-15-keto-PGD2 ⇌ 15-dehydro-prostaglandin D2 + 2 H+ | cytosol | - | - | -
MAR01344 | 15-oxo-prostaglandin E2-glyceryl ester + H+ + NADPH ⇌ NADP+ + prostaglandin-PGE2-glyceryl ester | cytosol | 1.1.1.141 | HPGD | -
MAR01345 | H2O + prostaglandin-PGB2-glyceryl ester ⇌ prostaglandin-PGE2-glyceryl ester | cytosol | - | - | 11447235
MAR01350 | 2-arachidonoylglycerol + O2 → 12-hydroperoxyeicosatetraenoate-glyceryl-ester | cytosol | 1.14.99.1 | PTGS2 or PTGS1 | 12244105
MAR01370 | GSH + prostaglandin A2 ⇌ S-(PGA2)-glutathione | cytosol | 2.5.1.18 | MGST1 or GSTO2 or GSTP1 or MGST2 or GSTT2 or GSTZ1 or GSTT2B or GSTM1 or GSTM5 or GSTM3 or MGST3 or PTGES or GSTO1 or HPGDS or GSTM4 or GSTA4 or GSTA3 or GSTA5 or GSTK1 or GSTM2 or GSTA1 or GSTA2 | 9755286
MAR01374 | 15-deoxy-delta-12,14-PGJ2 + H2O ⇌ delta-12-prostaglandin J2 | cytosol | - | - | -
MAR01373 | delta-12-prostaglandin J2 ⇌ prostaglandin J2 | cytosol | - | - | -
MAR01367 | GSH + prostaglandin J2 ⇌ S-(PGJ2)-glutathione | cytosol | 1.1.1.188, 2.5.1.18 | MGST1 or GSTO2 or GSTP1 or MGST2 or GSTT2 or GSTZ1 or GSTT2B or GSTM1 or GSTM5 or GSTM3 or MGST3 or PTGES or GSTO1 or HPGDS or GSTM4 or GSTA4 or GSTA3 or GSTA5 or AKR1C3 or GSTK1 or GSTM2 or GSTA1 or GSTA2 | 9755286, 9755286
MAR01375 | 15-deoxy-prostaglandin J2 + H2O ⇌ prostaglandin J2 | cytosol | - | - | 10200320, 8521498, 11786541
MAR01379 | delta-12-prostaglandin J2 + GSH ⇌ S-(9-deoxy-delta9,12-PGD2)-glutathione | cytosol | 2.5.1.18 | MGST1 or GSTO2 or GSTP1 or MGST2 or GSTT2 or GSTZ1 or GSTT2B or GSTM1 or GSTM5 or GSTM3 or MGST3 or PTGES or GSTO1 or HPGDS or GSTM4 or GSTA4 or GSTA3 or GSTA5 or GSTK1 or GSTM2 or GSTA1 or GSTA2 | 9755286
MAR01382 | H+ + NADPH + S-(9-deoxy-delta9,12-PGD2)-glutathione ⇌ NADP+ + S-(11-OH-9-deoxy-delta9,12-PGD2)-glutathione | cytosol | 1.1.1.188 | AKR1C3 | 9755286
MAR01376 | 15-deoxy-prostaglandin J2 + H2O → delta-12-prostaglandin J2 | cytosol | - | - | 11786541, 8521498, 11786541, 8521498 Closed in the default model.
MAR01384 | 9-deoxy-delta12-PGD2 + GSH ⇌ S-(9-deoxy-delta12-PGD2)-glutathione | cytosol | 2.5.1.18 | MGST1 or GSTO2 or GSTP1 or MGST2 or GSTT2 or GSTZ1 or GSTT2B or GSTM1 or GSTM5 or GSTM3 or MGST3 or PTGES or GSTO1 or HPGDS or GSTM4 or GSTA4 or GSTA3 or GSTA5 or GSTK1 or GSTM2 or GSTA1 or GSTA2 | 9755286
MAR01387 | H+ + NADPH + S-(9-deoxy-delta12-PGD2)-glutathione ⇌ NADP+ + S-(11-hydroxy-9-deoxy-delta12-PGD2)-glutathione | cytosol | 1.1.1.188 | AKR1C3 | 9755286
MAR01388 | dihomo-gamma-linolenate + O2 → 15-HpETrE | cytosol | 1.13.11.33 | ALOX15 or ALOX15B | - Closed in the default model.
MAR01389 | 15(S)-HETrE + H2O → 15-HpETrE + 2 H+ | cytosol | - | - | 10617998, 1329675 Closed in the default model.
MAR01390 | dihomo-gamma-linolenate + 2 O2 → prostaglandin G1 | cytosol | 1.14.99.1 | PTGS2 or PTGS1 | 9115911, 9732298 Closed in the default model.
MAR01391 | dihomo-gamma-linolenate + 2 O2 → prostaglandin G1 | endoplasmic reticulum | 1.14.99.1 | PTGS2 or PTGS1 | 9115911, 9732298
MAR01393 | 2 H+ + prostaglandin G1 ⇌ H2O + prostaglandin H1 | endoplasmic reticulum | 1.14.99.1 | PTGS2 or PTGS1 | -
MAR01395 | H2O + prostaglandin A1 → prostaglandin E1 | cytosol | 4.2.1.- | RPP14 or SCARF2 | 234423 Closed in the default model.
MAR01394 | prostaglandin E1 → prostaglandin H1 | cytosol | 5.3.99.3 | PTGES3 or PTGES2 or PTGES | 9732298, 9115911 Closed in the default model.
MAR01398 | GSH + prostaglandin A1 ⇌ S-(PGA1)-glutathione | cytosol | 2.5.1.18 | MGST1 or GSTO2 or GSTP1 or MGST2 or GSTT2 or GSTZ1 or GSTT2B or GSTM1 or GSTM5 or GSTM3 or MGST3 or PTGES or GSTO1 or HPGDS or GSTM4 or GSTA4 or GSTA3 or GSTA5 or GSTK1 or GSTM2 or GSTA1 or GSTA2 | 9755286
MAR01401 | prostaglandin A1 → prostaglandin C1 | cytosol | 5.3.3.9 | - | 234423 Closed in the default model.
MAR01402 | prostaglandin B1 → prostaglandin C1 | cytosol | 5.3.3.9 | - | 234423 Closed in the default model.

Genes: PTGS2, PTGS1, PTGIS, PTGES3, PTGES2, PTGES, TBXAS1, RPP14, SCARF2, AKR1C3, DHRS4, CBR1, CBR3, PTGDS, HPGDS, HPGD, FAAH, MGST1, GSTO2, GSTP1, MGST2, GSTT2, GSTZ1, GSTT2B, GSTM1, GSTM5, GSTM3, MGST3, GSTO1, GSTM4, GSTA4, GSTA3, GSTA5, GSTK1, GSTM2, GSTA1, GSTA2, ALOX15, ALOX15B

Subsystem: Prostaglandin biosynthesis